Various types of N-glycan biosynthesis in Rattus norvegicus
Subsystem of Path2Models BMID000000140404, a genome-scale metabolic model of Rattus norvegicus. It holds 18 reactions and 31 genes.
The model assigns no subsystems; reactions are grouped by the KEGG pathway of their KEGG reaction, so a group may be only a fragment of its pathway. Arrows are two-way because the pipeline did not curate directions.

1. UDP-galactose:N-acetyl-beta-D-glucosaminylglycopeptide beta-1,4-galactosyltransferase, EC 2.4.1.38
   2 UDP + MNXM9272 <-> 2 UDP-alpha-D-galactose + MNXM9279  (intracellular)
   Genes: B4galt1 or B4galt2 or B4galt3

2. MNXR59989_i, EC 2.4.1.68
   GDP-beta-L-fucose(2-) + MNXM4136 <-> GDP(2-) + MNXM9279  (intracellular)
   Genes: Fut8

3. glycosyl transferase family 1 protein, EC 2.4.1.131
   GDP-alpha-D-mannose + MNXM9326 <-> GDP(2-) + (alpha-D-Mannosyl)4-beta-D-mannosyl-diacetylchitobiosyldiphosphodolichol  (intracellular)
   Genes: Alg11

4. R06258_c, EC 2.4.1.258
   Dolichyl phosphate + MNXM9262 <-> Dolichyl phosphate D-mannose + (alpha-D-Mannosyl)4-beta-D-mannosyl-diacetylchitobiosyldiphosphodolichol  (intracellular)
   Genes: Alg3

5. MNXR36298_i, EC 2.4.1.260
   Dolichyl phosphate + MNXM9273 <-> Dolichyl phosphate D-mannose + MNXM9265  (intracellular)
   Genes: Alg12

6. R06261_c, EC 2.4.1.261
   Dolichyl phosphate D-mannose + MNXM9273 <-> (alpha-D-Mannosyl)8-beta-D-mannosyl-diacetylchitobiosyldiphosphodolichol + Dolichyl phosphate  (intracellular)
   Genes: Alg9

7. GDPmannose:glycolipid 1,3-alpha-D-mannosyltransferase, EC 2.4.1.132
   GDP(2-) + alpha-D-Mannosyl-beta-D-mannosyl-diacetylchitobiosyldiphosphodolichol <-> beta-D-Mannosyldiacetylchitobiosyldiphosphodolichol + GDP-alpha-D-mannose  (intracellular)
   Genes: Alg2

8. GDPmannose:chitobiosyldiphosphodolichol beta-D-mannosyltransferase, EC 2.4.1.142
   GDP(2-) + beta-D-Mannosyldiacetylchitobiosyldiphosphodolichol <-> N,N'-Diacetylchitobiosyldiphosphodolichol + GDP-alpha-D-mannose  (intracellular)
   Genes: Alg1

9. UDP-N-acetyl-D-glucosamine:N-acetyl-D-glucosaminyl diphosphodolichol N-acetyl-D-glucosaminyltransferase, EC 2.4.1.141
   H(+) + UDP + N,N'-Diacetylchitobiosyldiphosphodolichol <-> UDP-N-acetyl-alpha-D-glucosamine(2-) + N-Acetyl-D-glucosaminyldiphosphodolichol  (intracellular)
   Genes: Alg14 or Alg13

10. MNXR59986_i, EC 2.4.1.143
   UDP + MNXM4136 <-> UDP-N-acetyl-alpha-D-glucosamine(2-) + MNXM7900  (intracellular)
   Genes: Mgat2

11. R05984_c, EC 3.2.1.114
   2 H2O + MNXM9313 <-> 2 D-mannopyranose + MNXM7900  (intracellular)
   Genes: Man2a1 or Man2a2

12. R05982_c, EC 3.2.1.113
   4 H2O + MNXM6479 <-> 4 D-mannopyranose + MNXM9328  (intracellular)
   Genes: Man1a1 or Man1a2 or Man1c1 or Man1b1

13. R05983_c, EC 2.4.1.101
   UDP + MNXM9313 <-> UDP-N-acetyl-alpha-D-glucosamine(2-) + MNXM9328  (intracellular)
   Genes: Mgat1

14. MNXR59988_i, EC 2.4.1.145
   UDP + MNXM9270 <-> MNXM4136 + UDP-N-acetyl-alpha-D-glucosamine(2-)  (intracellular)
   Genes: Mgat4b or Mgat4d or Mgat4a or Mgat4a-ps1

15. alpha 1,2-mannosyloligosaccharide alpha-D-mannohydrolase, EC 3.2.1.113
   H2O + MNXM6479 <-> D-mannopyranose + MNXM7899  (intracellular)
   Genes: Man1a1 or Man1a2 or Man1c1 or Man1b1

16. GDP-mannose:glycolipid 1,2-alpha-D-mannosyltransferase, EC 2.4.1.131
   GDP-alpha-D-mannose + MNXM9296 <-> GDP(2-) + MNXM9326  (intracellular)
   Genes: Alg11

17. GDP-D-mannose:D-Man-alpha-(1->3)-D-Man-beta-(1->4)-D-GlcNAc-beta-(1->4)-D-GlcNAc-diphosphodolichol alpha-6-mannosyltransferase, EC 2.4.1.257
   GDP(2-) + MNXM9296 <-> alpha-D-Mannosyl-beta-D-mannosyl-diacetylchitobiosyldiphosphodolichol + GDP-alpha-D-mannose  (intracellular)
   Genes: Alg2

18. R05976_c, EC 2.4.99.18
   Dolichyl diphosphate + MNXM9288 <-> Protein asparagine + MNXM9308  (intracellular)
   Genes: Stt3b or Stt3a or Dad1 or Rpn1 or Tusc3 or Ddost or Rpn2

Genes: Alg14, Alg13, Alg12, Alg3, Fut8, B4galt1, B4galt2, B4galt3, Mgat2, Man2a1, Man2a2, Man1a1, Man1a2, Man1c1, Man1b1, Mgat4b, Mgat4d, Mgat4a, Mgat4a-ps1, Alg11, Stt3b, Stt3a, Dad1, Rpn1, Tusc3, Ddost, Rpn2, Alg2, Alg1, Alg9, Mgat1